Thiamine metabolism in Thiolapillus brandeum
Subsystem of KBase model GCF_000828615.1, a genome-scale metabolic model of Thiolapillus brandeum. It holds 6 reactions and 5 genes.
The model file names no subsystems; reactions are grouped by the subsystem or pathway that their identifiers have in BiGG, VMH, KEGG or MetaCyc, so a group may be only a fragment of its pathway.

- ATP + Toxopyrimidine <=> ADP + H+ + 4-Amino-5-phosphomethyl-2-methylpyrimidine in the cytosol. ATP:4-amino-5-hydroxymethyl-2-methylpyrimidine 5-phosphotransferase (EC 2.7.1.49), encoded by TBH_RS01080. KEGG R03471.
- ATP + H+ + 4-Amino-5-phosphomethyl-2-methylpyrimidine <=> ADP + 4-Amino-2-methyl-5-diphosphomethylpyrimidine in the cytosol. ATP:4-amino-2-methyl-5-phosphomethylpyrimidine phosphotransferase (EC 2.7.4.7), encoded by TBH_RS01080. KEGG R04509.
- 4-Methyl-5--2-phosphoethyl-thiazole + 4-Amino-2-methyl-5-diphosphomethylpyrimidine <=> PPi + Thiamine phosphate in the cytosol. 2-methyl-4-amino-5-hydroxymethylpyrimidine-diphosphate:4-methyl-5-(2-phosphoethyl)-thiazole 2-methyl-4-aminopyridine-5-methenyltransferase (EC 2.5.1.3), encoded by TBH_RS01075. KEGG R03223.
- ATP + H+ + Thiamine phosphate <=> ADP + TPP in the cytosol. ATP:thiamin-phosphate phosphotransferase (EC 2.7.4.16), encoded by TBH_RS04340. KEGG R00617.
- Glycine => 3 H+ + Iminoglycine in the cytosol. glycine oxidase (EC 1.4.3.19), encoded by TBH_RS12085. KEGG R07463.
- Pyruvate + H+ + Glyceraldehyde3-phosphate => CO2 + 1-deoxy-D-xylulose5-phosphate in the cytosol. 1-Deoxy-D-xylulose-5-phosphate pyruvate-lyase (carboxylating) (EC 2.2.1.7), encoded by TBH_RS02795. KEGG R05636.

Genes: TBH_RS01075, TBH_RS01080, TBH_RS12085, TBH_RS02795, TBH_RS04340